One subsystem of 1349827.3 (emmamglass/PATHGENN), a genome-scale metabolic model of Campylobacter jejuni subsp. jejuni M129: 11 reactions and 12 genes.
The model file names no subsystems; reactions are grouped by the subsystem or pathway that their identifiers have in BiGG, VMH, KEGG or MetaCyc, so a group may be only a fragment of its pathway.
Gene identifiers with a prefix, such as cjn:ICDCCJ07001_166, appear to be sequence matches in KEGG and can belong to other species.

1. N6-(L-1,3-Dicarboxypropyl)-L-Lysine:Nad+ Oxidoreductase (L-Lysine-Forming), EC 1.5.1.7
   Saccharopine + NAD + H2O <-> NADH + 2-Oxoglutarate + L-Lysine + H+  (cytosol)
   Genes: cjn:ICDCCJ07001_166

2. N-Succinyl-L-2,6-Diaminoheptanedioate:2-Oxoglutarate Amino-Transferase, EC 2.6.1.17
   N-Succinyl-L-2,6-diaminopimelate + 2-Oxoglutarate <-> N-Succinyl-L-2-amino-6-oxopimelate + L-Glutamate  (cytosol)
   Genes: cjl:PJ17_01095

3. Succinyl-Coa:2,3,4,5-Tetrahydropyridine-2,6-Dicarboxylate N-Succinyltransferase, EC 2.3.1.117
   H2O + Succinyl-CoA + tetrahydrodipicolinate <-> N-Succinyl-L-2-amino-6-oxopimelate + CoA  (cytosol)
   Genes: cje:Cj1605c

4. Ll-Dap Aminotransferase, EC 2.6.1.83
   LL-2,6-Diaminopimelate + 2-Oxoglutarate -> tetrahydrodipicolinate + H2O + L-Glutamate + H+  (cytosol)
   Genes: tid:Thein_0755

5. (S)-2,3,4,5-tetrahydropyridine-2,6-dicarboxylate:NAD(P)+ oxidoreductase, EC 1.3.1.26
   NAD + tetrahydrodipicolinate <-> Dihydrodipicolinate + NADH + H+  (cytosol)
   Genes: ccy:YSS_08605

6. (S)-2,3,4,5-tetrahydropyridine-2,6-dicarboxylate:NAD(P)+ oxidoreductase, EC 1.3.1.26
   NADP + tetrahydrodipicolinate <-> NADPH + H+ + Dihydrodipicolinate  (cytosol)
   Genes: ccy:YSS_08605

7. N-Succinyl-LL-2,6-diaminoheptanedioate amidohydrolase, EC 3.5.1.18
   N-Succinyl-L-2,6-diaminopimelate + H2O <-> Succinate + LL-2,6-Diaminopimelate  (cytosol)
   Genes: cjp:A911_05070

8. DAPE, EC 5.1.1.7
   LL-2,6-Diaminopimelate <-> meso-2,6-Diaminopimelate  (cytosol)
   Genes: cjs:CJS3_1609

9. Udp-N-Acetylmuramoyl-L-Alanyl-D-Glutamate:(L)-Meso-2,6-Diaminoheptanedioate Gamma-Ligase (Adp-Forming), EC 6.3.2.13
   meso-2,6-Diaminopimelate + UDP-N-acetylmuramoyl-L-alanyl-D-glutamate + ATP -> UDP-N-acetylmuramoyl-L-alanyl-D-gamma-glutamyl-meso-2-6-diaminopimelate + ADP + Phosphate + H+  (cytosol)
   Genes: cjl:PJ17_08555

10. UDP-N-acetylmuramoyl-L-alanyl-D-glutamyl-meso-2,6-diaminopimeloyl-D-alanyl-D-alanine synthetase, EC 6.3.2.10, 6.3.2.15
   ATP + Ala-Ala + UDP-N-acetylmuramoyl-L-alanyl-D-gamma-glutamyl-meso-2-6-diaminopimelate <-> ADP + Phosphate + H+ + UDP-N-acetylmuramoyl-L-alanyl-D-glutamyl-6-carboxy-L-lysyl-D-alanyl- D-alanine  (cytosol)
   Genes: hmo:HM1_1592 or cjl:PJ17_03860 or kim:G3T16_04170

11. DAP-decarboxylase, EC 4.1.1.20
   H+ + meso-2,6-Diaminopimelate -> CO2 + L-Lysine  (cytosol)
   Genes: cjl:PJ17_01520

Subsystem: Lysine biosynthesis